Anaplerotic Reactions in Parascardovia denticolens DSM 10105 JCM 12538
Subsystem of EMBL GEMs Parascardovia denticolens DSM 10105 JCM 12538, a genome-scale metabolic model of Parascardovia denticolens DSM 10105 JCM 12538. It holds 4 reactions and 4 genes.
The model file names no subsystems; reactions are grouped by the subsystem or pathway that their identifiers have in BiGG, VMH, KEGG or MetaCyc, so a group may be only a fragment of its pathway.

reaction | equation | compartment | EC | gene rule | PMID
Malic enzyme (NAD) | L-Malate + NAD+ → CO2 + NADH + Pyruvate | cytosol | 1.1.1.39 | WP_006289329.1 | -
Inorganic diphosphatase | H2O + Diphosphate → H+ + 2 Phosphate | cytosol | 3.6.1.1 | WP_006288593.1 or WP_006289050.1 | -
Inorganic triphosphatase | H2O + Inorganic triphosphate → H+ + Phosphate + Diphosphate | cytosol | 3.6.1.25 | WP_006289050.1 | -
Phosphoenolpyruvate carboxylase | CO2 + H2O + Phosphoenolpyruvate → H+ + Oxaloacetate + Phosphate | cytosol | 4.1.1.31 | WP_006288561.1 | -